230 (emmaatlls/git_repository_emma): Nucleotides and nucleic acids
Organism: an organism or community that the file does not name
5 reactions and 5 genes.
The model file names no subsystems; reactions are grouped by the subsystem or pathway that their identifiers have in BiGG, VMH, KEGG or MetaCyc, so a group may be only a fragment of its pathway.

1. 3  nucleotidase  guanosine 3  phosphate (3NUCLE4), EC 3.1.3.6
   Guanosine 3 phosphate + H2O <-> Guanosine + Phosphate  (cytosol)
   Genes: OLAFBI_00126

2. Deoxycytidine kinase (ADADir), EC 2.7.1.145, 2.7.1.213, 2.7.1.74
   ATP + Deoxycytidine -> ADP + DCMP + H+  (cytosol)
   Genes: OLAFBI_02068 or OLAFBI_03526

3. Deoxyinosine kinase (DINSK)
   ATP + Deoxyinosine -> ADP + DIMP C10H12N4O7P + H+  (cytosol)
   Genes: OLAFBI_03788

4. Phosphoribosylaminoimidazole synthetase (PRAIS_1), EC 6.3.3.1
   ATP + 2-(Formamido)-N1-(5-phospho-D-ribosyl)acetamidine -> ADP + 5-amino-1-(5-phospho-D-ribosyl)imidazole + H+ + Phosphate  (cytosol)
   Genes: OLAFBI_04503

5. Uricase (URIC), EC 1.7.3.3
   2 H2O + O2 + Urate -> Allantoin + CO2 + Hydrogen peroxide  (cytosol)